Pathway: Biosynthesis of various siderophores - Dickeya fangzhongdai ND14b
KEGG pathway ced00975
Organism: Dickeya fangzhongdai ND14b (Prokaryotes > Bacteria > Enterobacteria > Dickeya)
The steps and any description are KEGG's general ones. This genome's genes are matched to them by orthology.
Class: Metabolism > Biosynthesis of other secondary metabolites

Reactions:
- 2-[(2-Aminoethylcarbamoyl)methyl]-2-hydroxybutanedioate => 2-[(L-Alanin-3-ylcarbamoyl)methyl]-3-(2-aminoethylcarbamoyl)-2-hydroxypropanoate. ATP + 2-[(2-Aminoethylcarbamoyl)methyl]-2-hydroxybutanedioate + L-2,3-Diaminopropanoate <=> AMP + Diphosphate + 2-[(L-Alanin-3-ylcarbamoyl)methyl]-3-(2-aminoethylcarbamoyl)-2-hydroxypropanoate (R12311, EC 6.3.2.55). Catalysed by 2-[(L-alanin-3-ylcarbamoyl)methyl]-3-(2-aminoethylcarbamoyl)-2-hydroxypropanoate/diaminobutyryl-citryl-ethanolamine synthase: LH89_04360.
- Links L-Aspartate 4-semialdehyde and L-2,4-Diaminobutanoate. L-Glutamate + L-Aspartate 4-semialdehyde <=> 2-Oxoglutarate + L-2,4-Diaminobutanoate (R06977, EC 2.6.1.76). Catalysed by diaminobutyrate-2-oxoglutarate transaminase: LH89_04385.

Other genes on the map:
- LH89_04350: AcsA protein [K23375; EC 6.3.2.56, 6.3.2.-]
- LH89_04375: AcsD protein [K28704; EC 6.3.2.-]
- LH89_04370: diaminopimelate decarboxylase [K28705; EC 4.1.1.-]

Compounds on the reference map, across all species:
L-Glutamate; L-Lysine; L-Serine; L-Ornithine; Putrescine; Citrate; 3,4-Dihydroxybenzoate; Spermidine; L-Aspartate 4-semialdehyde; D-Ornithine; 1,3-Diaminopropane; O-Phospho-L-serine; N6-Hydroxy-L-lysine; Cadaverine; 3-Dehydroshikimate; L-2,4-Diaminobutanoate; L-2,3-Diaminopropanoate; N6-Acetyl-N6-hydroxy-L-lysine; Aerobactin; Deferoxamine; N2-Citryl-N6-acetyl-N6-hydroxy-L-lysine; 3,4-Dihydroxybenzoyl-[aryl-carrier protein]; (3,4-Dihydroxybenzoyl)adenylate; N-Citryl-spermidine; N1-(3,4-Dihydroxybenzoyl)-N8-citryl spermidine; N-[(2S)-2-Amino-2-carboxyethyl]-L-glutamate; N8,N'8-Citryl-bis(spermidine); N1-(3,4-Dihydroxybenzoyl)-N8,N'8-citryl-bis(spermidine); 2-[(L-Alanin-3-ylcarbamoyl)methyl]-2-hydroxybutanedioate; 2-[(2-Aminoethylcarbamoyl)methyl]-2-hydroxybutanedioate; 2-[(L-Alanin-3-ylcarbamoyl)methyl]-3-(2-aminoethylcarbamoyl)-2-hydroxypropanoate; Staphyloferrin B; N5-Citryl-D-ornithine; Staphyloferrin A; Petrobactin; N-Hydroxyputrescine; Pre-putrebactin; Putrebactin; N1-Hydroxy-N1-succinylputrescine; N1-Hydroxy-N1-succinylcadaverine; Bisucaberin B; Bisucaberin; O-Citrylserine; N-Citryl-ethanolamine; Diaminobutyryl-citryl-ethanolamine; alpha-Ketoglutaryl-diaminobutyryl-citryl-ethanolamine; Diaminobutyryl-citryl-ethanolamino-alpha-ketoglutarate; Achromobactin; Vibrioferrin; 4-[[(3S)-4-Amino-3-hydroxybutyl]-hydroxyamino]-4-oxobutanoic acid; Alcaligin; N-Hydroxycadaverine; Desferrioxamine G1; Desferrioxamine E; N4-Hydroxy-1-aminopropane; N4-Acetyl-N4-hydroxy-1-aminopropane; N1-Citryl-N4-acetyl-N4-hydroxy-1-aminopropane; Schizokinen; Rhizobactin 1021; Alanyl-O-citryl-aminoehanol; N-Hydroxy-N-acetylcadaverine; Rhizoferrin; N-Citryputrescine; N-Citrylornithine; Pre-alcaligin

Modules complete in this genome:
- Achromobactin biosynthesis, serine + citrate => achromobactin (M01058)
